Automatically generated from KEGG database (SysBioChalmers/RAVEN), a genome-scale metabolic model of an organism or community that the file does not name: subsystems with one or two reactions

Nonribosomal peptide structures
- L-Serine <=> (2S)-Aminomalonyl-[acp]. R13249, no gene assigned. Incomplete reaction